One subsystem of 40091.23 (emmamglass/PATHGENN), a genome-scale metabolic model of Helcococcus kunzii: 5 reactions and 8 genes.
The model file names no subsystems; reactions are grouped by the subsystem or pathway that their identifiers have in BiGG, VMH, KEGG or MetaCyc, so a group may be only a fragment of its pathway.
The model names genes by KEGG entries, such as vig:BKP57_15180. These are probably homologs, not this organism's own genes.

1. Sn-Glycerol-3-Phosphate Phosphohydrolase, EC 3.1.3.21
   Glycerol-3-phosphate + H2O -> Glycerol + Phosphate  (cytosol)
   Genes: vig:BKP57_15180

2. Phosphatidylglycerol:Membrane-Derived-Oligosaccharide-D-Glucose Glycerophosphotransferase, EC 2.7.8.20
   Diglucosyl-diacylglycerol + Phosphatidylglycerol <-> Glycerophosphoglycoglycerolipid + 1,2-Diacyl-sn-glycerol  (cytosol)
   Genes: pprt:ET464_04440

3. ATP:1,2-diacylglycerol 3-phosphotransferase, EC 2.7.1.107
   1,2-Diacyl-sn-glycerol + ATP <-> 1,2-diacyl-sn-glycerol 3-phosphate + ADP + H+  (cytosol)
   Genes: apr:Apre_0330 or fsa:C5Q98_01770 or hli:HLI_09795 or fma:FMG_0734

4. UDPglucose:1,2-diacylglycerol 3-D-glucosyltransferase, EC 2.4.1.157, 2.4.1.336
   UDP-glucose + 1,2-Diacyl-sn-glycerol <-> Glcbeta1->3acyl2Gro + UDP  (cytosol)
   Genes: pdo:PSDT_1127

5. D-Glyceraldehyde:Nad+ Oxidoreductase, EC 1.2.1.3
   H2O + NAD + D-Glyceraldehyde -> NADH + 2 H+ + Glycerate  (cytosol)
   Genes: dho:Dia5BBH33_02840

Genes: vig:BKP57_15180, apr:Apre_0330, fsa:C5Q98_01770, hli:HLI_09795, fma:FMG_0734, pdo:PSDT_1127, pprt:ET464_04440, dho:Dia5BBH33_02840

Subsystem: Glycerolipid metabolism